# Cardiolipin Biosynthesis CL(16:0/18:2(9Z,12Z)/18:3(6Z,9Z,12Z)/20:4(8Z,11Z,14Z,17Z)) (SMP0083768, PW084786)

Organism: Caenorhabditis elegans
Category: Metabolite Pathway / Metabolic

## Reactions and transport
1. NADH + Dihydroxyacetone phosphate + Hydrogen Ion => NAD + Glycerol 3-phosphate; catalyst: Glycerol-3-phosphate dehydrogenase [NAD(+)], cytoplasmic (gpdh-2)
2. Palmityl-CoA + Glycerol 3-phosphate => Coenzyme A + LPA(16:0/0:0); catalyst: Probable glycerol-3-phosphate acyltransferase, mitochondrial (acl-6)
3. Linoleoyl-CoA + LPA(16:0/0:0) => Coenzyme A + PA(16:0/18:2(9Z,12Z)); catalyst: Putative 1-acyl-sn-glycerol-3-phosphate acyltransferase acl-1 (acl-1)
4. Transport: PA(16:0/18:2(9Z,12Z)) [Mitochondrial Outer Membrane] => PA(16:0/18:2(9Z,12Z)) [Mitochondrial Inner Membrane]
5. Cytidine triphosphate + PA(16:0/18:2(9Z,12Z)) => CDP-DG(16:0/18:2(9Z,12Z)) + Pyrophosphate; catalyst: Phosphatidate cytidylyltransferase (cdgs-1); EC 2.7.7.41
6. CDP-DG(16:0/18:2(9Z,12Z)) + Glycerol 3-phosphate => Cytidine monophosphate + PGP(16:0/18:2(9Z,12Z)); catalyst: CDP-diacylglycerol--glycerol-3-phosphate 3-phosphatidyltransferase (pgs-1); EC 2.7.8.5
7. Water + PGP(16:0/18:2(9Z,12Z)) => PG(16:0/18:2(9Z,12Z)) + Phosphate; catalyst: Uncharacterized protein (F13D11.3)
8. PG(16:0/18:2(9Z,12Z)) + CDP-DG(18:3(6Z,9Z,12Z)/20:4(8Z,11Z,14Z,17Z)) => Cytidine monophosphate + CL(16:0/18:2(9Z,12Z)/18:3(6Z,9Z,12Z)/20:4(8Z,11Z,14Z,17Z)); catalyst: Probable cardiolipin synthase (CMP-forming) (crls-1)

## Linked pathways
Glycolysis via Dihydroxyacetone phosphate

## Proteins
Probable glycerol-3-phosphate dehydrogenase 2 (gpdh-2, P34517); Probable cardiolipin synthase (CMP-forming) (crls-1, O01916); Uncharacterized protein (F13D11.3, Q19388); CDP-diacylglycerol--glycerol-3-phosphate 3-phosphatidyltransferase (pgs-1, Q9BL79); Phosphatidate cytidylyltransferase (cdgs-1, P53439); Putative 1-acyl-sn-glycerol-3-phosphate acyltransferase acl-1 (acl-1, Q93841); Probable glycerol-3-phosphate acyltransferase, mitochondrial (acl-6, Q22949)

## Metabolites
CDP-DG(16:0/18:2(9Z,12Z)); CDP-DG(18:3(6Z,9Z,12Z)/20:4(8Z,11Z,14Z,17Z)); CL(16:0/18:2(9Z,12Z)/18:3(6Z,9Z,12Z)/20:4(8Z,11Z,14Z,17Z)); Coenzyme A; Cytidine monophosphate; Cytidine triphosphate; Dihydroxyacetone phosphate; Glycerol 3-phosphate; Hydrogen Ion; LPA(16:0/0:0); Linoleoyl-CoA; NAD; NADH; PA(16:0/18:2(9Z,12Z)); PG(16:0/18:2(9Z,12Z)); PGP(16:0/18:2(9Z,12Z)); Palmityl-CoA; Phosphate; Pyrophosphate; Water

## Description
Cardiolipin (CL) is an important component of the inner mitochondrial membrane where it constitutes about 20% of the total lipid composition. It is essential for the optimal function of numerous enzymes that are involved in mitochondrial energy metabolism (Wikipedia). Cardiolipin biosynthesis occurs mainly in the mitochondria, but there also exists an alternative synthesis route for CDP-diacylglycerol that takes place in the endoplasmic reticulum. This second route may supplement this pathway. All membrane-localized enzymes are coloured dark green in the image. First, dihydroxyacetone phosphate (or glycerone phosphate) from glycolysis is used by the cytosolic enzyme glycerol-3-phosphate dehydrogenase [NAD(+)] to synthesize sn-glycerol 3-phosphate. Second, the mitochondrial outer membrane enzyme glycerol-3-phosphate acyltransferase esterifies an acyl-group to the sn-1 position of sn-glycerol 3-phosphate to form 1-acyl-sn-glycerol 3-phosphate (lysophosphatidic acid or LPA). Third, the enzyme 1-acyl-sn-glycerol-3-phosphate acyltransferase converts LPA into phosphatidic acid (PA or 1,2-diacyl-sn-glycerol 3-phosphate) by esterifying an acyl-group to the sn-2 position of the glycerol backbone. PA is then transferred to the inner mitochondrial membrane to continue cardiolipin synthesis. Fourth, magnesium-dependent phosphatidate cytidylyltransferase catalyzes the conversion of PA into CDP-diacylglycerol. Fifth, CDP-diacylglycerol--glycerol-3-phosphate 3-phosphatidyltransferase synthesizes phosphatidylglycerophosphate (PGP). Sixth, phosphatidylglycerophosphatase and protein-tyrosine phosphatase dephosphorylates PGP to form phosphatidylglycerol (PG). Last, cardiolipin synthase catalyzes the synthesis of cardiolipin by transferring a phosphatidyl group from a second CDP-diacylglycerol to PG.

## References
PMID 22409430, PMID 28978773, PMID 26121959, PMID 7906398, PMID 9851916, PMID 24449268